One subsystem of AGORA2 Helicobacter pylori Hp P 8b, a genome-scale metabolic model of Helicobacter pylori Hp P 8b, version 2.01: 10 reactions and 18 genes.
Reactions are grouped by the subsystem they have in other AGORA2 strains.

1. Acetyl-CoA:carbon-dioxide ligase (ADP-forming), EC 6.4.1.2
   Acetyl-CoA + Carboxybiotin-carboxyl-carrier protein -> Holocarboxylase (biotin covalent bound to Lys residue of apoC) + Malonyl-CoA  (cytoplasm)
   Genes: AYS22_RS04840 and AYS22_RS02895

2. acetate kinase, EC 2.7.2.1
   Acetate + ATP <-> Acetyl phosphate + ADP  (cytoplasm)
   Genes: AYS22_RS04610 or WP_000404824.1

3. phosphotransacetylase, EC 2.3.1.8
   Acetyl-CoA + phosphate <-> Acetyl phosphate + CoA  (cytoplasm)
   Genes: WP_001191490.1 or AYS22_RS04615

4. Acyl-CoA hydrolase
   Acyl coenzyme A + H2O <-> R total + CoA + 2 H+  (cytoplasm)
   Genes: AYS22_RS04540

5. (R)-Acetoin racemase
   (R)-Acetoin <-> (S)-Acetoin  (cytoplasm)
   Genes: WP_000861504.1 or AYS22_RS06990

6. (S)-alpha-hydroxyglutarate dehydrogenase
   NAD+ + (S)-2-Hydroxyglutarate <-> 2-Oxoglutarate + H+ + NADH  (cytoplasm)
   Genes: WP_000285111.1

7. alcohol dehydrogenase (glycerol), EC 1.1.1.1
   D-Glyceraldehyde + H+ + NADH <-> Glycerol + NAD+  (cytoplasm)
   Genes: AYS22_RS05620 or AYS22_RS07045

8. Hydroxyacylglutathione Hydrolase, EC 3.1.2.6
   H2O + (R)-S-lactoylglutathionate(1-) -> Reduced glutathione + H+ + D-lactate  (cytoplasm)
   Genes: AYS22_RS04185

9. Pyruvate-flavodoxin oxidoreductase (EC 1.2.7.-), EC 1.2.7.1
   Acetyl-CoA + CO2 + Reduced ferredoxin <-> CoA + Oxidized ferredoxin + H+ + Pyruvate  (cytoplasm)
   Genes: AYS22_RS05645 or AYS22_RS05660 or AYS22_RS05655 or AYS22_RS05650

10. 2-aceto-2-hydroxybutanoate synthase, EC 2.2.1.6
   2-Oxobutanoate + H+ + Pyruvate -> (S)-2-Aceto-2-hydroxybutanoate + CO2  (cytoplasm)
   Genes: WP_001232612.1

Genes: AYS22_RS04840, AYS22_RS02895, WP_001232612.1, AYS22_RS04610, WP_000404824.1, AYS22_RS04540, WP_000861504.1, AYS22_RS06990, WP_000285111.1, AYS22_RS05620, AYS22_RS07045, AYS22_RS04185, AYS22_RS05645, AYS22_RS05660, AYS22_RS05655, AYS22_RS05650, WP_001191490.1, AYS22_RS04615

Subsystem: Pyruvate metabolism